Biosynthesis of nucleotide sugars - Marinobacter flavimaris
KEGG pathway mfli01250
Organism: Marinobacter flavimaris (Prokaryotes > Bacteria > other Gammaproteobacteria > Marinobacter)
Projected from a reference pathway through KEGG orthologs, so not all of it need apply to this organism.
Only part of this genome's gene assignments is listed here.
Class: Pathway map

## UDP-MurNAc biosynthesis, Fru-6P => UDP-MurNAc (module M00995, complete in this genome)
1) D-Fructose 6-phosphate => D-Glucosamine 6-phosphate. L-Glutamine + D-Fructose 6-phosphate <=> L-Glutamate + D-Glucosamine 6-phosphate (R00768, EC 2.6.1.16). Catalysed by glutamine---fructose-6-phosphate transaminase (isomerizing): glmS (ACGK9W_09790), glmS (ACGK9W_16505).
2) D-Glucosamine 6-phosphate => alpha-D-Glucosamine 1-phosphate. alpha-D-Glucosamine 1-phosphate <=> D-Glucosamine 6-phosphate (R02060, EC 5.4.2.10). Catalysed by phosphoglucosamine mutase: glmM (ACGK9W_13520).
3) alpha-D-Glucosamine 1-phosphate => N-Acetyl-alpha-D-glucosamine 1-phosphate. Acetyl-CoA + alpha-D-Glucosamine 1-phosphate <=> CoA + N-Acetyl-alpha-D-glucosamine 1-phosphate (R05332, EC 2.3.1.157). Catalysed by bifunctional UDP-N-acetylglucosamine pyrophosphorylase / glucosamine-1-phosphate N-acetyltransferase: glmU (ACGK9W_16510).
4) N-Acetyl-alpha-D-glucosamine 1-phosphate => UDP-N-acetyl-alpha-D-glucosamine. UTP + N-Acetyl-alpha-D-glucosamine 1-phosphate <=> Diphosphate + UDP-N-acetyl-alpha-D-glucosamine (R00416, EC 2.7.7.23). Catalysed by bifunctional UDP-N-acetylglucosamine pyrophosphorylase / glucosamine-1-phosphate N-acetyltransferase: glmU.
5) UDP-N-acetyl-alpha-D-glucosamine => UDP-N-acetyl-3-(1-carboxyvinyl)-D-glucosamine. Phosphoenolpyruvate + UDP-N-acetyl-alpha-D-glucosamine <=> UDP-N-acetyl-3-(1-carboxyvinyl)-D-glucosamine + Orthophosphate (R00660, EC 2.5.1.7). Catalysed by UDP-N-acetylglucosamine 1-carboxyvinyltransferase: murA (ACGK9W_10040).
6) UDP-N-acetyl-3-(1-carboxyvinyl)-D-glucosamine => UDP-N-acetylmuramate. UDP-N-acetylmuramate + NAD+ <=> UDP-N-acetyl-3-(1-carboxyvinyl)-D-glucosamine + NADH + H+ (R03191, EC 1.3.1.98). Catalysed by UDP-N-acetylmuramate dehydrogenase: murB (ACGK9W_07860). Alternatively: UDP-N-acetylmuramate + NADP+ <=> UDP-N-acetyl-3-(1-carboxyvinyl)-D-glucosamine + NADPH + H+ (R03192, EC 1.3.1.98). Catalysed by UDP-N-acetylmuramate dehydrogenase: murB.

## CMP-KDO biosynthesis, ribulose-5P => CMP-KDO (module M00063, complete in this genome)
1) D-Ribulose 5-phosphate => D-Arabinose 5-phosphate. Reaction R01530.
2) D-Arabinose 5-phosphate => 3-Deoxy-D-manno-octulosonate 8-phosphate. 3-Deoxy-D-manno-octulosonate 8-phosphate + Orthophosphate <=> Phosphoenolpyruvate + D-Arabinose 5-phosphate + H2O (R03254, EC 2.5.1.55). Catalysed by 2-dehydro-3-deoxyphosphooctonate aldolase (KDO 8-P synthase): kdsA (ACGK9W_03780).
3) 3-Deoxy-D-manno-octulosonate 8-phosphate => 3-Deoxy-D-manno-octulosonate. Reaction R03350.
4) 3-Deoxy-D-manno-octulosonate => CMP-3-deoxy-D-manno-octulosonate. CTP + 3-Deoxy-D-manno-octulosonate <=> Diphosphate + CMP-3-deoxy-D-manno-octulosonate (R03351, EC 2.7.7.38). Catalysed by 3-deoxy-manno-octulosonate cytidylyltransferase (CMP-KDO synthetase): kdsB (ACGK9W_07870).

## UDP-Glc biosynthesis, Glc => UDP-Glc (module M00549, complete in this genome)
1) alpha-D-Glucose => alpha-D-Glucose 6-phosphate. ATP + alpha-D-Glucose <=> ADP + alpha-D-Glucose 6-phosphate (R01786, EC 2.7.1.2). Catalysed by glucokinase: glk (ACGK9W_08400).
2) alpha-D-Glucose 6-phosphate => D-Glucose 1-phosphate. Reaction R00959.
3) D-Glucose 1-phosphate => UDP-glucose. UTP + D-Glucose 1-phosphate <=> Diphosphate + UDP-glucose (R00289, EC 2.7.7.9). Catalysed by UTP--glucose-1-phosphate uridylyltransferase: galU (ACGK9W_07580).

## UDP-MurNAc biosynthesis, anhMurNAc => UDP-MurNAc (module M00996, complete in this genome)
1) 1,6-Anhydro-N-acetyl-beta-muramate => N-Acetylmuramic acid 6-phosphate. Reaction R12755.
2) N-Acetylmuramic acid 6-phosphate => N-Acetylmuramate. N-Acetylmuramic acid 6-phosphate + H2O <=> N-Acetylmuramate + Orthophosphate (R11785, EC 3.1.3.105). Catalysed by N-acetyl-D-muramate 6-phosphate phosphatase: gph (ACGK9W_03525).
3) N-Acetylmuramate => N-Acetylmuramic acid alpha-1-phosphate. Reaction R11024.
4) N-Acetylmuramic acid alpha-1-phosphate => UDP-N-acetylmuramate. N-Acetylmuramic acid alpha-1-phosphate + UTP <=> UDP-N-acetylmuramate + Diphosphate (R11025, EC 2.7.7.99). Catalysed by N-acetyl-alpha-D-muramate 1-phosphate uridylyltransferase: murU (ACGK9W_14465).

## UDP-GalNAcA biosynthesis, UDP-GlcNAc => UDP-GalNAcA (module M01036, partly present)
1) UDP-N-acetyl-alpha-D-glucosamine => UDP-N-acetyl-2-amino-2-deoxy-D-glucuronate. UDP-N-acetyl-alpha-D-glucosamine + 2 NAD+ + H2O <=> UDP-N-acetyl-2-amino-2-deoxy-D-glucuronate + 2 NADH + 2 H+ (R00421, EC 1.1.1.136). Catalysed by UDP-N-acetyl-D-glucosamine/UDP-N-acetyl-D-galactosamine dehydrogenase: tviB (ACGK9W_09730), tviB (ACGK9W_09815).
2) UDP-N-acetyl-2-amino-2-deoxy-D-glucuronate <=> UDP-N-acetyl-D-galactosaminuronic acid. Reaction R08706.
3) From the substrate of step 1: UDP-N-acetyl-alpha-D-glucosamine <=> UDP-N-acetyl-D-galactosamine. Reaction R00418.
4) UDP-N-acetyl-D-galactosamine => UDP-N-acetyl-D-galactosaminuronic acid. UDP-N-acetyl-D-galactosamine + 2 NAD+ + H2O <=> UDP-N-acetyl-D-galactosaminuronic acid + 2 NADH + 2 H+ (R06894, EC 1.1.1.-). Catalysed by UDP-N-acetyl-D-glucosamine/UDP-N-acetyl-D-galactosamine dehydrogenase: tviB.

## Further reactions
* UDP-N-acetyl-alpha-D-glucosamine => UDP-2-acetamido-2,6-dideoxy-beta-L-arabino-hexos-4-ulose. UDP-N-acetyl-alpha-D-glucosamine <=> UDP-2-acetamido-2,6-dideoxy-beta-L-arabino-hexos-4-ulose + H2O (R09697, EC 4.2.1.115). Catalysed by UDP-N-acetylglucosamine 4,6-dehydratase: pseB (ACGK9W_09780), pseB (ACGK9W_09870).
* D-glycero-beta-D-manno-Heptose 1,7-bisphosphate => D-glycero-beta-D-manno-Heptose 1-phosphate. D-glycero-beta-D-manno-Heptose 1,7-bisphosphate + H2O <=> D-glycero-beta-D-manno-Heptose 1-phosphate + Orthophosphate (R05647, EC 3.1.3.82). Catalysed by D-glycero-D-manno-heptose 1,7-bisphosphate phosphatase: gmhB (ACGK9W_16870).
* D-glycero-alpha-D-manno-Heptose 1,7-bisphosphate => D-glycero-alpha-D-manno-Heptose 1-phosphate. D-glycero-alpha-D-manno-Heptose 1,7-bisphosphate + H2O <=> D-glycero-alpha-D-manno-Heptose 1-phosphate + Orthophosphate (R09771, EC 3.1.3.83). Catalysed by D-glycero-D-manno-heptose 1,7-bisphosphate phosphatase: gmhB.
* D-Glucose 1-phosphate => ADP-glucose. ATP + D-Glucose 1-phosphate <=> Diphosphate + ADP-glucose (R00948, EC 2.7.7.27). Catalysed by glucose-1-phosphate adenylyltransferase: glgC (ACGK9W_06415).
* alpha-D-Glucose 6-phosphate <=> D-Fructose 6-phosphate (R13199, EC 5.3.1.9). Catalysed by glucose-6-phosphate isomerase: pgi (ACGK9W_20230).

## Modules complete in this genome
* CMP-KDO biosynthesis, ribulose-5P => CMP-KDO (M00063)
* UDP-Glc biosynthesis, Glc => UDP-Glc (M00549)
* UDP-GlcNAc biosynthesis, prokaryotes, Fru-6P => UDP-GlcNAc (M00909)
* UDP-MurNAc biosynthesis, Fru-6P => UDP-MurNAc (M00995)
* UDP-MurNAc biosynthesis, anhMurNAc => UDP-MurNAc (M00996)
